Streptococcus pyogenes M1 GAS SEED model (ModelSEED/ProjectNotebooks): Glutamine, Glutamate, Aspartate and Asparagine Biosynthesis
Organism: Streptococcus pyogenes M1 GAS
5 reactions and 6 genes.

- H2O + L-Asparagine -> NH3 + L-Aspartate in the cytosol. L-Asparagine amidohydrolase (EC 3.5.1.1), encoded by peg.1373.
- ATP + NH3 + L-Aspartate -> PPi + AMP + L-Asparagine in the cytosol. L-Aspartate:ammonia ligase (AMP-forming) (EC 6.3.1.1), encoded by peg.1189.
- 2-Oxoglutarate + L-Aspartate <-> L-Glutamate + Oxaloacetate in the cytosol. L-Aspartate:2-oxoglutarate aminotransferase (EC 2.6.1.1), encoded by (peg.1370) or (peg.469).
- ATP + NH3 + L-Glutamate -> ADP + Phosphate + L-Glutamine + H+ in the cytosol. L-Glutamate:ammonia ligase (ADP-forming) (EC 6.3.1.2), encoded by peg.1447.
- L-Glutamate <-> D-Glutamate in the cytosol. L-Glutamate racemase (EC 5.1.1.3), encoded by peg.262.

Genes: peg.1373, peg.1447, peg.262, peg.1189, peg.1370, peg.469